One subsystem of agita_genomic (mishakula-group/Dechloromonas_agitata_GSM), a genome-scale metabolic model of an organism or community that the file does not name: 54 reactions and 12 genes.

1. (3R)-3-Hydroxybutanoyl-[acyl-carrier-protein] hydro-lyase, EC 4.2.1.59, 4.2.1.58, 4.2.1.60, 4.2.1.61
   (R)-3-Hydroxybutanoyl-[acyl-carrier protein]-c0 -> H2O-c0 + But-2-enoyl-[acyl-carrier protein]-c0  (cytosol)
   Genes: NZ_KI912532_1_2838980_2838549

2. Butyryl-[acyl-carrier protein]:malonyl-CoA C-acyltransferase(decarboxylating, oxoacyl- and enoyl-reducing), EC 1.3.1.9
   H+-c0 + NADH-c0 + But-2-enoyl-[acyl-carrier protein]-c0 -> NAD-c0 + Butyryl-ACP  (cytosol)
   Genes: NZ_KI912532_1_1936474_1935722 or NZ_KI912532_1_2278586_2280244 or NZ_KI912532_1_2784610_2785392 or NZ_KI912532_1_3248902_3250452 or NZ_KI912532_1_615450_613840

3. butyryl-[acyl-carrier protein]:malonyl-[acyl-carrier-protein] C-acyltransferase (decarboxylating), EC 2.3.1.179, 2.3.1.41
   H+-c0 + Butyryl-ACP + Malonyl-acyl-carrierprotein--c0 -> CO2-c0 + 3-Oxohexanoyl-[acp]-c0 + ACP-c0  (cytosol)
   Genes: NZ_KI912532_1_2278586_2280244 or NZ_KI912532_1_2698540_2699496 or NZ_KI912532_1_2701574_2702806 or NZ_KI912532_1_3248902_3250452 or NZ_KI912532_1_615450_613840 or NZ_KI912532_1_937636_936392

4. (3R)-3-Hydroxyhexanoyl-[acyl-carrier-protein]:NADP+ oxidoreductase, EC 1.1.1.100
   NADP-c0 + D-3-Hydroxyhexanoyl-[acp]-c0 <-> H+-c0 + NADPH-c0 + 3-Oxohexanoyl-[acp]-c0  (cytosol)
   Genes: NZ_KI912532_1_1567951_1567211 or NZ_KI912532_1_2278586_2280244 or NZ_KI912532_1_2700445_2701182 or NZ_KI912532_1_3248902_3250452 or NZ_KI912532_1_615450_613840

5. Tetradecanoyl-[acyl-carrier protein]:malonyl-CoA C-acyltransferase(decarboxylating, oxoacyl- and enoyl-reducing), EC 1.3.1.9
   H+-c0 + NADH-c0 + (2E)-Tetradecenoyl-[acp]-c0 -> NAD-c0 + Myristoyl-ACP  (cytosol)
   Genes: NZ_KI912532_1_1936474_1935722 or NZ_KI912532_1_2278586_2280244 or NZ_KI912532_1_2784610_2785392 or NZ_KI912532_1_3248902_3250452 or NZ_KI912532_1_615450_613840

6. Tetradecanoyl-[acyl-carrier protein]:malonyl-[acyl-carrier-protein] C-acyltransferase (decarboxylating), EC 2.3.1.179, 2.3.1.41
   H+-c0 + Myristoyl-ACP + Malonyl-acyl-carrierprotein--c0 -> CO2-c0 + 3-oxohexadecanoyl-acp-c0 + ACP-c0  (cytosol)
   Genes: NZ_KI912532_1_2278586_2280244 or NZ_KI912532_1_2698540_2699496 or NZ_KI912532_1_2701574_2702806 or NZ_KI912532_1_3248902_3250452 or NZ_KI912532_1_615450_613840 or NZ_KI912532_1_937636_936392

7. (3R)-3-Hydroxypalmitoyl-[acyl-carrier-protein]:NADP+ oxidoreductase, EC 1.1.1.100
   NADP-c0 + R-3-hydroxypalmitoyl-acyl-carrierprotein--c0 <-> H+-c0 + NADPH-c0 + 3-oxohexadecanoyl-acp-c0  (cytosol)
   Genes: NZ_KI912532_1_1567951_1567211 or NZ_KI912532_1_2278586_2280244 or NZ_KI912532_1_2700445_2701182 or NZ_KI912532_1_3248902_3250452 or NZ_KI912532_1_615450_613840

8. Dodecanoyl-[acyl-carrier protein]:malonyl-CoA C-acyltransferase(decarboxylating, oxoacyl- and enoyl-reducing), EC 1.3.1.9
   H+-c0 + NADH-c0 + (2E)-Dodecenoyl-[acp]-c0 -> NAD-c0 + Dodecanoyl-ACP  (cytosol)
   Genes: NZ_KI912532_1_1936474_1935722 or NZ_KI912532_1_2278586_2280244 or NZ_KI912532_1_2784610_2785392 or NZ_KI912532_1_3248902_3250452 or NZ_KI912532_1_615450_613840

9. dodecanoyl-[acyl-carrier-protein]:malonyl-[acyl-carrier-protein] C-acyltransferase (decarboxylating), EC 2.3.1.179, 2.3.1.41
   H+-c0 + Dodecanoyl-ACP + Malonyl-acyl-carrierprotein--c0 -> CO2-c0 + 3-oxotetradecanoyl-acp-c0 + ACP-c0  (cytosol)
   Genes: NZ_KI912532_1_2278586_2280244 or NZ_KI912532_1_2698540_2699496 or NZ_KI912532_1_2701574_2702806 or NZ_KI912532_1_3248902_3250452 or NZ_KI912532_1_615450_613840 or NZ_KI912532_1_937636_936392

10. (3R)-3-Hydroxytetradecanoyl-[acyl-carrier-protein]:NADP+ oxidoreductase, EC 1.1.1.100
   NADP-c0 + (R)-3-Hydroxytetradecanoyl-[acyl-carrier-protein]-c0 <-> H+-c0 + NADPH-c0 + 3-oxotetradecanoyl-acp-c0  (cytosol)
   Genes: NZ_KI912532_1_1567951_1567211 or NZ_KI912532_1_2278586_2280244 or NZ_KI912532_1_2700445_2701182 or NZ_KI912532_1_3248902_3250452 or NZ_KI912532_1_615450_613840

11. Octanoyl-[acyl-carrier protein]:malonyl-CoA C-acyltransferase(decarboxylating, oxoacyl- and enoyl-reducing), EC 1.3.1.9
   H+-c0 + NADH-c0 + (2E)-Octenoyl-[acp]-c0 -> NAD-c0 + Octanoyl-ACP  (cytosol)
   Genes: NZ_KI912532_1_1936474_1935722 or NZ_KI912532_1_2278586_2280244 or NZ_KI912532_1_2784610_2785392 or NZ_KI912532_1_3248902_3250452 or NZ_KI912532_1_615450_613840

12. Octanoyl-[acyl-carrier protein]:malonyl-[acyl-carrier-protein] C-acyltransferase (decarboxylating), EC 2.3.1.179, 2.3.1.41
   H+-c0 + Octanoyl-ACP + Malonyl-acyl-carrierprotein--c0 -> CO2-c0 + 3-oxodecanoyl-acp-c0 + ACP-c0  (cytosol)
   Genes: NZ_KI912532_1_2278586_2280244 or NZ_KI912532_1_2698540_2699496 or NZ_KI912532_1_2701574_2702806 or NZ_KI912532_1_3248902_3250452 or NZ_KI912532_1_615450_613840 or NZ_KI912532_1_937636_936392

13. (3R)-3-Hydroxydecanoyl-[acyl-carrier-protein]:NADP+ oxidoreductase, EC 1.1.1.100
   H+-c0 + NADPH-c0 + 3-oxodecanoyl-acp-c0 -> NADP-c0 + (R)-3-Hydroxydecanoyl-[acyl-carrier protein]-c0  (cytosol)
   Genes: NZ_KI912532_1_1567951_1567211 or NZ_KI912532_1_2278586_2280244 or NZ_KI912532_1_2700445_2701182 or NZ_KI912532_1_3248902_3250452 or NZ_KI912532_1_615450_613840

14. (3R)-3-Hydroxybutanoyl-[acyl-carrier-protein] hydro-lyase, EC 2.3.1.86
   (R)-3-Hydroxydecanoyl-[acyl-carrier protein]-c0 <-> H2O-c0 + (2E)-Decenoyl-[acp]-c0  (cytosol)
   Genes: NZ_KI912532_1_2278586_2280244 or NZ_KI912532_1_2838980_2838549 or NZ_KI912532_1_3248902_3250452 or NZ_KI912532_1_615450_613840

15. (3R)-3-Hydroxybutanoyl-[acyl-carrier-protein] hydro-lyase, EC 2.3.1.86
   D-3-Hydroxyhexanoyl-[acp]-c0 <-> H2O-c0 + (2E)-Hexenoyl-[acp]-c0  (cytosol)
   Genes: NZ_KI912532_1_2278586_2280244 or NZ_KI912532_1_2838980_2838549 or NZ_KI912532_1_3248902_3250452 or NZ_KI912532_1_615450_613840

16. (3R)-3-Hydroxypalmitoyl-[acyl-carrier-protein] hydro-lyase, EC 2.3.1.86
   R-3-hydroxypalmitoyl-acyl-carrierprotein--c0 <-> H2O-c0 + (2E)-Hexadecenoyl-[acp]-c0  (cytosol)
   Genes: NZ_KI912532_1_2278586_2280244 or NZ_KI912532_1_2838980_2838549 or NZ_KI912532_1_3248902_3250452 or NZ_KI912532_1_615450_613840

17. (3R)-3-Hydroxypalmitoyl-[acyl-carrier-protein] hydro-lyase, EC 2.3.1.86
   (R)-3-Hydroxytetradecanoyl-[acyl-carrier-protein]-c0 <-> H2O-c0 + (2E)-Tetradecenoyl-[acp]-c0  (cytosol)
   Genes: NZ_KI912532_1_2278586_2280244 or NZ_KI912532_1_2838980_2838549 or NZ_KI912532_1_3248902_3250452 or NZ_KI912532_1_615450_613840

18. (3R)-3-Hydroxypalmitoyl-[acyl-carrier protein] hydro-lyase, EC 4.2.1.59, 4.2.1.58, 4.2.1.60, 4.2.1.61
   R-3-hydroxypalmitoyl-acyl-carrierprotein--c0 <-> H2O-c0 + 2-Hexadecenoyl-[acyl-carrier protein]  (cytosol)
   Genes: NZ_KI912532_1_2838980_2838549

19. 3-hydroxyacyl-[acyl-carrier-protein] dehydratase (n-C4:0), EC 4.2.1.59, 4.2.1.58, 4.2.1.60, 4.2.1.61
   (R)-3-Hydroxyacyl-[acyl-carrier protein]-c0 <-> H2O-c0 + But-2-enoyl-[acyl-carrier protein]-c0  (cytosol)
   Genes: NZ_KI912532_1_2838980_2838549

20. trans hexadecenoyl-[acp] reductase, EC 1.3.1.9
   H+-c0 + NADH-c0 + (2E)-Hexadecenoyl-[acp]-c0 -> NAD-c0 + Palmitoyl-ACP  (cytosol)
   Genes: NZ_KI912532_1_1936474_1935722 or NZ_KI912532_1_2784610_2785392 Closed in the default model.

21. 3-oxoacyl-[acyl-carrier-protein] synthase (n-C18:0), EC 2.3.1.179, 2.3.1.41
   H+-c0 + Malonyl-acyl-carrierprotein--c0 + Palmitoyl-ACP -> CO2-c0 + ACP-c0 + 3-Oxooctadecanoyl-[acyl-carrier protein]-c0  (cytosol)
   Genes: NZ_KI912532_1_2701574_2702806 or NZ_KI912532_1_937636_936392

22. 3-oxoacyl-[acyl-carrier-protein] reductase (n-C18:0), EC 1.1.1.100
   H+-c0 + NADPH-c0 + 3-Oxooctadecanoyl-[acyl-carrier protein]-c0 <-> NADP-c0 + R-3-Hydroxyoctadecanoyl-acyl-carrierprotein--c0  (cytosol)
   Genes: NZ_KI912532_1_1567951_1567211 or NZ_KI912532_1_2700445_2701182

23. (3R)-3-Hydroxybutanoyl-[acyl-carrier protein]:NADP+ oxidoreductase, EC 1.1.1.100
   NADP-c0 + (R)-3-Hydroxybutanoyl-[acyl-carrier protein]-c0 <-> H+-c0 + NADPH-c0 + Acetoacetyl-ACP-c0  (cytosol)
   Genes: NZ_KI912532_1_1567951_1567211 or NZ_KI912532_1_2278586_2280244 or NZ_KI912532_1_2700445_2701182 or NZ_KI912532_1_3248902_3250452 or NZ_KI912532_1_615450_613840

24. Hexanoyl-[acyl-carrier protein]:malonyl-CoA C-acyltransferase(decarboxylating, oxoacyl- and enoyl-reducing), EC 1.3.1.9
   H+-c0 + NADH-c0 + (2E)-Hexenoyl-[acp]-c0 -> NAD-c0 + Hexanoyl-ACP  (cytosol)
   Genes: NZ_KI912532_1_1936474_1935722 or NZ_KI912532_1_2278586_2280244 or NZ_KI912532_1_2784610_2785392 or NZ_KI912532_1_3248902_3250452 or NZ_KI912532_1_615450_613840

25. hexanoyl-[acyl-carrier protein]:malonyl-[acyl-carrier-protein] C-acyltransferase (decarboxylating), EC 2.3.1.179, 2.3.1.41
   H+-c0 + Hexanoyl-ACP + Malonyl-acyl-carrierprotein--c0 -> CO2-c0 + 3-oxooctanoyl-acp-c0 + ACP-c0  (cytosol)
   Genes: NZ_KI912532_1_2278586_2280244 or NZ_KI912532_1_2698540_2699496 or NZ_KI912532_1_2701574_2702806 or NZ_KI912532_1_3248902_3250452 or NZ_KI912532_1_615450_613840 or NZ_KI912532_1_937636_936392

26. (3R)-3-Hydroxyoctanoyl-[acyl-carrier-protein]:NADP+ oxidoreductase, EC 1.1.1.100
   NADP-c0 + (R)-3-Hydroxyoctanoyl-[acyl-carrier protein]-c0 <-> H+-c0 + NADPH-c0 + 3-oxooctanoyl-acp-c0  (cytosol)
   Genes: NZ_KI912532_1_1567951_1567211 or NZ_KI912532_1_2278586_2280244 or NZ_KI912532_1_2700445_2701182 or NZ_KI912532_1_3248902_3250452 or NZ_KI912532_1_615450_613840

27. Decanoyl-[acyl-carrier protein]:malonyl-CoA C-acyltransferase(decarboxylating, oxoacyl- and enoyl-reducing), EC 1.3.1.9
   H+-c0 + NADH-c0 + (2E)-Decenoyl-[acp]-c0 -> NAD-c0 + Decanoyl-ACP  (cytosol)
   Genes: NZ_KI912532_1_1936474_1935722 or NZ_KI912532_1_2278586_2280244 or NZ_KI912532_1_2784610_2785392 or NZ_KI912532_1_3248902_3250452 or NZ_KI912532_1_615450_613840

28. Decanoyl-[acyl-carrier protein]:malonyl-[acyl-carrier-protein] C-acyltransferase (decarboxylating), EC 2.3.1.179, 2.3.1.41
   H+-c0 + Decanoyl-ACP + Malonyl-acyl-carrierprotein--c0 -> CO2-c0 + 3-oxododecanoyl-acp-c0 + ACP-c0  (cytosol)
   Genes: NZ_KI912532_1_2278586_2280244 or NZ_KI912532_1_2698540_2699496 or NZ_KI912532_1_2701574_2702806 or NZ_KI912532_1_3248902_3250452 or NZ_KI912532_1_615450_613840 or NZ_KI912532_1_937636_936392

29. (3R)-3-Hydroxydodecanoyl-[acyl-carrier-protein]:NADP+ oxidoreductase, EC 1.1.1.100
   NADP-c0 + D-3-Hydroxydodecanoyl-[acp]-c0 <-> H+-c0 + NADPH-c0 + 3-oxododecanoyl-acp-c0  (cytosol)
   Genes: NZ_KI912532_1_1567951_1567211 or NZ_KI912532_1_2278586_2280244 or NZ_KI912532_1_2700445_2701182 or NZ_KI912532_1_3248902_3250452 or NZ_KI912532_1_615450_613840

30. Acyl-[acyl-carrier-protein]:malonyl-[acyl-carrier-protein] C-acyltransferase (decarboxylating), EC 2.3.1.179, 2.3.1.41
   H+-c0 + Malonyl-acyl-carrierprotein--c0 + Acetyl-ACP-c0 -> CO2-c0 + Acetoacetyl-ACP-c0 + ACP-c0  (cytosol)
   Genes: NZ_KI912532_1_2278586_2280244 or NZ_KI912532_1_2698540_2699496 or NZ_KI912532_1_2701574_2702806 or NZ_KI912532_1_3248902_3250452 or NZ_KI912532_1_615450_613840 or NZ_KI912532_1_937636_936392

31. rxn07579, EC 1.3.1.9
   H+-c0 + NADH-c0 + (2E)-Octadecenoyl-[acp]-c0 -> NAD-c0 + Stearoyl-[acyl-carrier protein]  (cytosol)
   Genes: NZ_KI912532_1_1936474_1935722 or NZ_KI912532_1_2784610_2785392

32. enoyl-[acyl-carrier-protein] reductase (NADH) (n-C12:1), EC 1.3.1.9
   H+-c0 + NADH-c0 + trans-3-cis-5-dodecenoyl-[acyl-carrier protein]-c0 <-> NAD-c0 + cis-dodec-5-enoyl-[acyl-carrier protein]  (cytosol)
   Genes: NZ_KI912532_1_1936474_1935722 or NZ_KI912532_1_2784610_2785392

33. 3-oxoacyl-[acyl-carrier-protein] synthase (n-C14:1), EC 2.3.1.179, 2.3.1.41
   H+-c0 + Malonyl-acyl-carrierprotein--c0 + cis-dodec-5-enoyl-[acyl-carrier protein] -> CO2-c0 + ACP-c0 + 3-oxo-cis-myristol-7-eoyl-[acyl-carrier protein]-c0  (cytosol)
   Genes: NZ_KI912532_1_2701574_2702806 or NZ_KI912532_1_937636_936392

34. 3-oxoacyl-[acyl-carrier-protein] reductase (n-C14:1), EC 1.1.1.100
   H+-c0 + NADPH-c0 + 3-oxo-cis-myristol-7-eoyl-[acyl-carrier protein]-c0 <-> NADP-c0 + (R)-3-hydroxy-cis-myristol-7-eoyl-[acyl-carrier protein]-c0  (cytosol)
   Genes: NZ_KI912532_1_1567951_1567211 or NZ_KI912532_1_2700445_2701182

35. 3-hydroxyacyl-[acyl-carrier-protein] dehydratase (n-C14:1), EC 4.2.1.59, 4.2.1.58, 4.2.1.60, 4.2.1.61
   (R)-3-hydroxy-cis-myristol-7-eoyl-[acyl-carrier protein]-c0 -> H2O-c0 + trans-3-cis-7-myristoleoyl-[acyl-carrier protein]-c0  (cytosol)
   Genes: NZ_KI912532_1_2838980_2838549

36. enoyl-[acyl-carrier-protein] reductase (NADH) (n-C14:1), EC 1.3.1.9
   H+-c0 + NADH-c0 + trans-3-cis-7-myristoleoyl-[acyl-carrier protein]-c0 <-> NAD-c0 + Tetradecenoyl-ACP  (cytosol)
   Genes: NZ_KI912532_1_1936474_1935722 or NZ_KI912532_1_2784610_2785392

37. 3-oxoacyl-[acyl-carrier-protein] synthase (n-C16:1), EC 2.3.1.179, 2.3.1.41
   H+-c0 + Malonyl-acyl-carrierprotein--c0 + Tetradecenoyl-ACP -> CO2-c0 + ACP-c0 + 3-oxo-cis-palm-9-eoyl-[acyl-carrier protein]-c0  (cytosol)
   Genes: NZ_KI912532_1_2701574_2702806 or NZ_KI912532_1_937636_936392

38. 3-oxoacyl-[acyl-carrier-protein] reductase (n-C16:1), EC 1.1.1.100
   H+-c0 + NADPH-c0 + 3-oxo-cis-palm-9-eoyl-[acyl-carrier protein]-c0 <-> NADP-c0 + (R)-3-hydroxy-cis-palm-9-eoyl-[acyl-carrier protein]-c0  (cytosol)
   Genes: NZ_KI912532_1_1567951_1567211 or NZ_KI912532_1_2700445_2701182

39. 3-hydroxyacyl-[acyl-carrier-protein] dehydratase (n-C16:1), EC 4.2.1.59, 4.2.1.58, 4.2.1.60, 4.2.1.61
   (R)-3-hydroxy-cis-palm-9-eoyl-[acyl-carrier protein]-c0 -> H2O-c0 + trans-3-cis-9-palmitoleoyl-[acyl-carrier protein]-c0  (cytosol)
   Genes: NZ_KI912532_1_2838980_2838549

40. enoyl-[acyl-carrier-protein] reductase (NADH) (n-C16:1), EC 1.3.1.9
   H+-c0 + NADH-c0 + trans-3-cis-9-palmitoleoyl-[acyl-carrier protein]-c0 <-> NAD-c0 + Hexadecenoyl-ACP  (cytosol)
   Genes: NZ_KI912532_1_1936474_1935722 or NZ_KI912532_1_2784610_2785392

41. 3-oxoacyl-[acyl-carrier-protein] synthase (n-C18:1), EC 2.3.1.179, 2.3.1.41
   H+-c0 + Malonyl-acyl-carrierprotein--c0 + Hexadecenoyl-ACP -> CO2-c0 + ACP-c0 + 3-oxo-cis-vacc-11-enoyl-[acyl-carrier protein]-c0  (cytosol)
   Genes: NZ_KI912532_1_2701574_2702806 or NZ_KI912532_1_937636_936392

42. 3-oxoacyl-[acyl-carrier-protein] reductase (n-C18:1), EC 1.1.1.100
   H+-c0 + NADPH-c0 + 3-oxo-cis-vacc-11-enoyl-[acyl-carrier protein]-c0 <-> NADP-c0 + (R)-3-hydroxy-cis-vacc-11-enoyl-[acyl-carrier protein]-c0  (cytosol)
   Genes: NZ_KI912532_1_1567951_1567211 or NZ_KI912532_1_2700445_2701182

43. 3-hydroxyacyl-[acyl-carrier-protein] dehydratase (n-C18:1), EC 4.2.1.59, 4.2.1.58, 4.2.1.60, 4.2.1.61
   (R)-3-hydroxy-cis-vacc-11-enoyl-[acyl-carrier protein]-c0 -> H2O-c0 + trans-3-cis-11-vacceoyl-[acyl-carrier protein]-c0  (cytosol)
   Genes: NZ_KI912532_1_2838980_2838549

44. enoyl-[acyl-carrier-protein] reductase (NADH) (n-C18:1), EC 1.3.1.9
   H+-c0 + NADH-c0 + trans-3-cis-11-vacceoyl-[acyl-carrier protein]-c0 <-> NAD-c0 + Octadecenoyl-ACP  (cytosol)
   Genes: NZ_KI912532_1_1936474_1935722 or NZ_KI912532_1_2784610_2785392

45. 3-oxoacyl-[acyl-carrier-protein] reductase (n-C12:1), EC 1.1.1.100
   H+-c0 + NADPH-c0 + 3-oxo-cis-dodec-5-enoyl-[acyl-carrier protein]-c0 <-> NADP-c0 + (R)-3-hydroxy-cis-dodec-5-enoyl-[acyl-carrier protein]-c0  (cytosol)
   Genes: NZ_KI912532_1_1567951_1567211 or NZ_KI912532_1_2700445_2701182

46. 3-hydroxyacyl-[acyl-carrier-protein] dehydratase (n-C12:1), EC 4.2.1.59, 4.2.1.58, 4.2.1.60, 4.2.1.61
   (R)-3-hydroxy-cis-dodec-5-enoyl-[acyl-carrier protein]-c0 -> H2O-c0 + trans-3-cis-5-dodecenoyl-[acyl-carrier protein]-c0  (cytosol)
   Genes: NZ_KI912532_1_2838980_2838549

47. 3-oxoacyl-[acyl-carrier-protein] synthase (n-C12:1), EC 2.3.1.179, 2.3.1.41
   H+-c0 + Malonyl-acyl-carrierprotein--c0 + cis-dec-3-enoyl-[acyl-carrier protein] -> CO2-c0 + ACP-c0 + 3-oxo-cis-dodec-5-enoyl-[acyl-carrier protein]-c0  (cytosol)
   Genes: NZ_KI912532_1_2701574_2702806 or NZ_KI912532_1_937636_936392

48. acyl-CoA oxidase (octadecanoyl-CoA), peroxisomal, EC 1.3.3.6
   H+-c0 + O2-c0 + strcoa-c0 -> H2O2-c0 + (2E)-Octadecenoyl-CoA-c0  (cytosol)
   Genes: NZ_KI912532_1_343137_344297

49. MALONYL-ACPDECARBOX-RXN, EC 2.3.1.179, 2.3.1.41
   H+-c0 + Malonyl-acyl-carrierprotein--c0 -> CO2-c0 + Acetyl-ACP-c0  (cytosol)
   Genes: NZ_KI912532_1_2701574_2702806 or NZ_KI912532_1_937636_936392

50. (3R)-3-Hydroxybutanoyl-[acyl-carrier-protein] hydro-lyase, EC 2.3.1.86
   (R)-3-Hydroxyoctanoyl-[acyl-carrier protein]-c0 -> H2O-c0 + (2E)-Octenoyl-[acp]-c0  (cytosol)
   Genes: NZ_KI912532_1_2278586_2280244 or NZ_KI912532_1_2838980_2838549 or NZ_KI912532_1_3248902_3250452 or NZ_KI912532_1_615450_613840

51. acyl-CoA oxidase (hexadecanoyl-CoA), peroxisomal, EC 1.3.3.6
   O2-c0 + Palmitoyl-CoA-c0 -> H2O2-c0 + (2E)-Hexadecenoyl-CoA-c0  (cytosol)
   Genes: NZ_KI912532_1_343137_344297

52. acyl-CoA oxidase, EC 1.3.3.6
   O2-c0 + Myristoyl-CoA-c0 -> H2O2-c0 + (2E)-Tetradecenoyl-CoA-c0  (cytosol)
   Genes: NZ_KI912532_1_343137_344297

53. acyl-CoA oxidase (dodecanoyl-CoA), peroxisomal, EC 1.3.3.6
   O2-c0 + Lauroyl-CoA-c0 -> H2O2-c0 + (2E)-Dodecenoyl-CoA-c0  (cytosol)
   Genes: NZ_KI912532_1_343137_344297

54. acyl-CoA oxidase (decanoyl-CoA), peroxisomal, EC 1.3.3.6
   O2-c0 + Decanoyl-CoA-c0 -> H2O2-c0 + (2E)-Decenoyl-CoA-c0  (cytosol)
   Genes: NZ_KI912532_1_343137_344297

Genes: NZ_KI912532_1_1936474_1935722, NZ_KI912532_1_2278586_2280244, NZ_KI912532_1_2784610_2785392, NZ_KI912532_1_3248902_3250452, NZ_KI912532_1_615450_613840, NZ_KI912532_1_2838980_2838549, NZ_KI912532_1_1567951_1567211, NZ_KI912532_1_2700445_2701182, NZ_KI912532_1_2698540_2699496, NZ_KI912532_1_2701574_2702806, NZ_KI912532_1_937636_936392, NZ_KI912532_1_343137_344297

Subsystem: (5Z)-dodecenoate biosynthesis II